workspaceFinalTests12thSep (franciscozorrilla/Chalmers-iGEM2018): Butanoate metabolism
Organism: an organism or community that the file does not name
9 reactions and 22 genes.

- AKG + FADH2 -> 2-hydroxyglutarate + FAD in the system. HMR_0718 (EC 1.1.99.2), encoded by L2HGDH.
- AKG + H+ + NADH -> 2-hydroxyglutarate + NAD+ in the system. HMR_0719 (EC 1.1.1.95), encoded by PHGDH.
- butyryl-CoA + FAD -> crotonyl-CoA + FADH2 in the system. HMR_3163 (EC 1.3.99.3), encoded by ACAD10 or ACADM or ACADS or ACAD8 or ACAD9 or ACADSB or ACAD11.
- (R)-3-hydroxybutanoyl-CoA <-> crotonyl-CoA + H2O in the system. HMR_7709 (EC 4.2.1.55), encoded by ECHDC2.
- (R)-3-hydroxybutanoate + NAD+ <-> acetoacetate + H+ + NADH in the system. HMR_4461 (EC 1.1.1.30), encoded by BDH1 or BDH2.
- acetoacetate + ATP + CoA -> acetoacetyl-CoA + AMP + PPi in the system. HMR_1436 (EC 6.2.1.16), encoded by AACS.
- acetoacetyl-CoA + CoA <-> 2 acetyl-CoA in the system. HMR_1434 (EC 2.3.1.9), encoded by ACAT1 or ACAT2.
- acetoacetyl-CoA + acetyl-CoA + H2O -> CoA + HMG-CoA in the system. HMR_4604 (EC 2.3.3.10), encoded by HMGCS1 or HMGCS2.
- 2-hydroxybutyrate + NAD+ <-> 2-oxobutyrate + H+ + NADH in the system. HMR_5351 (EC 1.1.1.27), encoded by LDHB or UEVLD or LDHC or LDHAL6A or LDHAL6B.